iECO111_1330 (pascalaldo/bigg_models_data): Pyruvate Metabolism
Organism: an organism or community that the file does not name
11 reactions and 38 genes.

1. acetate kinase, EC 2.7.2.1, 2.7.2.15
   ATP + Acetate ⇌ Acetyl phosphate + ADP  (cytosol)
   Genes: ECO111_3939 or ECO111_3044 or ECO111_2357

2. phosphotransacetylase, EC 2.3.1.8
   Phosphate + Acetyl-CoA ⇌ Acetyl phosphate + CoA  (cytosol)
   Genes: ECO111_3045 or ECO111_3178

3. acetyl-CoA synthetase, EC 6.2.1.1
   ATP + CoA + Acetate → AMP + Acetyl-CoA + Diphosphate  (cytosol)
   Genes: ECO111_4945

4. acetaldehyde dehydrogenase (acetylating), EC 1.2.1.10
   CoA + NAD+ + Acetaldehyde ⇌ NADH + H+ + Acetyl-CoA  (cytosol)
   Genes: ECO111_0387 or ECO111_1568

5. pyruvate synthase
   Pyruvate + CoA + 2 flavodoxin semi oxidized ⇌ 2 Flavodoxin reduced + H+ + CO2 + Acetyl-CoA  (cytosol)
   Genes: (ECO111_0704 and ECO111_1770) or (ECO111_3633 and ECO111_1770)

6. alcohol dehydrogenase (ethanol), EC 1.1.1.1, 1.1.1.71
   NAD+ + Ethanol ⇌ Acetaldehyde + NADH + H+  (cytosol)
   Genes: ECO111_1868 or ECO111_1568 or ECO111_0392

7. D-lactate dehydrogenase, EC 1.1.1.28
   NAD+ + D-Lactate ⇌ Pyruvate + NADH + H+  (cytosol)
   Genes: ECO111_2851 or ECO111_1773

8. pyruvate formate lyase, EC 2.3.1.54
   Pyruvate + CoA → Formate + Acetyl-CoA  (cytosol)
   Genes: (ECO111_0970 and ECO111_0971) or (ECO111_0970 and ECO111_3938) or (ECO111_4776 and ECO111_4777) or ((ECO111_0970 and ECO111_0971) and ECO111_3305)

9. Formate-hydrogen lyase
   H+ + Formate → H2 + CO2  (cytosol)
   Genes: (ECO111_4955 and (ECO111_3204 and ECO111_3205 and ECO111_3206 and ECO111_3207 and ECO111_3208 and ECO111_3209 and ECO111_3210 and ECO111_3211 and hyfI and ECO111_3214)) or (ECO111_4955 and (ECO111_3439 and ECO111_3440 and ECO111_3210 and ECO111_3442 and ECO111_3443 and ECO111_3444)) Closed in the default model.

10. Pyruvate flavodoxin oxidoreductase, EC 1.2.7.-, 1.2.7.1
   Pyruvate + CoA + flavodoxin-oxidized + H+ → Acetyl-CoA + CO2 + flavodoxin-reduced  (cytosol)
   Genes: (ECO111_0704 and ECO111_1770) or (ECO111_3633 and ECO111_1770)

11. oxaloacetate decarboxylase, EC 1.1.1.38, 1.1.1.40, 4.1.1.3
   H+ + Oxaloacetate → Pyruvate + CO2  (cytosol)
   Genes: ECO111_2358